Primary bile acid biosynthesis in Bifidobacterium dentium (strain ATCC 27534 / DSM 20436 / JCM 1195 / Bd1)
Subsystem of Path2Models BMID000000141231, a genome-scale metabolic model of Bifidobacterium dentium (strain ATCC 27534 / DSM 20436 / JCM 1195 / Bd1). It holds 3 reactions and 3 genes.
The model assigns no subsystems; reactions are grouped by the KEGG pathway of their KEGG reaction, so a group may be only a fragment of its pathway. Arrows are two-way because the pipeline did not curate directions.

- glycocholate + H2O ⇌ glycine + cholate in the intracellular. Glycocholate amidohydrolase (EC 3.5.1.24), encoded by BDP_1106 or MetaCyc_GH09_1081_MONOMER.
- H2O + Taurocholate ⇌ taurine + cholate in the intracellular. Taurocholate amidohydrolase (EC 3.5.1.24), encoded by BDP_1106.
- H2O + choloyl-CoA ⇌ H(+) + CoA + cholate in the intracellular. choloyl-CoA hydrolase (EC 3.1.2.27), encoded by MetaCyc_GH09_548_MONOMER.

Genes: BDP_1106, MetaCyc_GH09_1081_MONOMER, MetaCyc_GH09_548_MONOMER